Nucleotide Metabolism in an organism or community that the file does not name
Subsystem of bin_15_operams (gzampieri/coco_paper), a genome-scale metabolic model of an organism or community that the file does not name. It holds 4 reactions and 4 genes.
The model file names no subsystems; reactions are grouped by the subsystem or pathway that their identifiers have in BiGG, VMH, KEGG or MetaCyc, so a group may be only a fragment of its pathway.

- AMP + Inorganic triphosphate ⇌ ADP + Diphosphate in the cytosol. Adenylate kinase (Inorganic triphosphate) (EC 2.7.4.3), encoded by bin_15_operams__8_127.
- CMP + H+ + H2O → Ammonium + UMP in the cytosol. CMP deaminase (EC 3.5.4.12), encoded by bin_15_operams__27_340.
- ATP + Ammonium + UTP → ADP + CTP + 2 H+ + Phosphate in the cytosol. CTP synthase  NH3 (EC 6.3.4.2), encoded by bin_15_operams__27_264.
- H+ + H2O + 5-Methylcytosine ⇌ Ammonium + Thymine in the cytosol. 5-Methylcytosine aminohydrolase (EC 3.5.4.1), encoded by bin_15_operams__24_2.

Genes: bin_15_operams__8_127, bin_15_operams__27_340, bin_15_operams__27_264, bin_15_operams__24_2